A KEGG organism pathway
Organism: Lacinutrix sp. WUR7 (Prokaryotes > Bacteria > Bacteroidota > Lacinutrix)
Derived from the reference map by orthology, which does not show that the pathway is active here.
Only part of this genome's gene assignments is listed here.

## Reactions
  Acetoacetyl-[acp] <=> (3R)-3-Hydroxybutanoyl-[acyl-carrier protein]. (3R)-3-Hydroxybutanoyl-[acyl-carrier protein] + NADP+ <=> Acetoacetyl-[acp] + NADPH + H+ (R04533, EC 1.1.1.100). Catalysed by 3-oxoacyl-[acyl-carrier protein] reductase: fabG (FG167_06420), fabG (FG167_13425).
  3-Oxohexanoyl-[acp] <=> (3R)-3-Hydroxyhexanoyl-[acyl-carrier protein]. (3R)-3-Hydroxyhexanoyl-[acyl-carrier protein] + NADP+ <=> 3-Oxohexanoyl-[acp] + NADPH + H+ (R04953, EC 1.1.1.100). Catalysed by 3-oxoacyl-[acyl-carrier protein] reductase: fabG.
  3-Oxooctanoyl-[acp] <=> (3R)-3-Hydroxyoctanoyl-[acyl-carrier protein]. (3R)-3-Hydroxyoctanoyl-[acyl-carrier protein] + NADP+ <=> 3-Oxooctanoyl-[acp] + NADPH + H+ (R04536, EC 1.1.1.100). Catalysed by 3-oxoacyl-[acyl-carrier protein] reductase: fabG.
  3-Oxodecanoyl-[acp] <=> (3R)-3-Hydroxydecanoyl-[acyl-carrier protein]. (3R)-3-Hydroxydecanoyl-[acyl-carrier protein] + NADP+ <=> 3-Oxodecanoyl-[acp] + NADPH (R04534, EC 1.1.1.100). Catalysed by 3-oxoacyl-[acyl-carrier protein] reductase: fabG.
  3-Oxododecanoyl-[acp] <=> (3R)-3-Hydroxydodecanoyl-[acyl-carrier protein]. (3R)-3-Hydroxydodecanoyl-[acyl-carrier protein] + NADP+ <=> 3-Oxododecanoyl-[acp] + NADPH + H+ (R04964, EC 1.1.1.100). Catalysed by 3-oxoacyl-[acyl-carrier protein] reductase: fabG.
  3-Oxotetradecanoyl-[acp] <=> (3R)-3-Hydroxytetradecanoyl-[acyl-carrier protein]. (3R)-3-Hydroxytetradecanoyl-[acyl-carrier protein] + NADP+ <=> 3-Oxotetradecanoyl-[acp] + NADPH + H+ (R04566, EC 1.1.1.100). Catalysed by 3-oxoacyl-[acyl-carrier protein] reductase: fabG.
  3-Oxohexadecanoyl-[acp] <=> (3R)-3-Hydroxypalmitoyl-[acyl-carrier protein]. (3R)-3-Hydroxypalmitoyl-[acyl-carrier protein] + NADP+ <=> 3-Oxohexadecanoyl-[acp] + NADPH + H+ (R04543, EC 1.1.1.100). Catalysed by 3-oxoacyl-[acyl-carrier protein] reductase: fabG.
  Acetyl-CoA <=> Malonyl-CoA. ATP + Acetyl-CoA + HCO3- <=> ADP + Orthophosphate + Malonyl-CoA (R00742, EC 6.4.1.2). Catalysed by acetyl-CoA carboxylase, biotin carboxylase subunit: accC (FG167_05190); acetyl-CoA carboxylase carboxyl transferase subunit alpha: FG167_00245; acetyl-CoA carboxylase biotin carboxyl carrier protein: accB (FG167_05195).
  Malonyl-CoA => Malonyl-[acyl-carrier protein]. Malonyl-CoA + Acyl-carrier protein <=> CoA + Malonyl-[acyl-carrier protein] (R01626, EC 2.3.1.39). Catalysed by [acyl-carrier-protein] S-malonyltransferase: fabD (FG167_07845).
  3-Oxoacyl-[acyl-carrier protein] <=> (3R)-3-Hydroxyacyl-[acyl-carrier protein]. (3R)-3-Hydroxyacyl-[acyl-carrier protein] + NADP+ <=> 3-Oxoacyl-[acyl-carrier protein] + NADPH + H+ (R02767, EC 1.1.1.100). Catalysed by 3-oxoacyl-[acyl-carrier protein] reductase: fabG.
  3-Oxostearoyl-[acp] <=> (3R)-3-Hydroxyoctadecanoyl-[acyl-carrier protein]. 3-Oxostearoyl-[acp] + NADPH + H+ <=> (3R)-3-Hydroxyoctadecanoyl-[acyl-carrier protein] + NADP+ (R07763, EC 1.1.1.100). Catalysed by 3-oxoacyl-[acyl-carrier protein] reductase: fabG.

This pathway is Fatty acid biosynthesis - Lacinutrix sp. WUR7.
KEGG pathway lacw00061
Class: Metabolism > Lipid metabolism

## Modules complete in this genome
  Fatty acid biosynthesis, elongation (M00083)
